Cardiolipin Biosynthesis CL(20:3(11Z,14Z,17Z)/20:5(5Z,8Z,11Z,14Z,17Z)/18:0/14:0) (SMP0251737)

Organism: Homo sapiens
Category: Metabolite Pathway / Metabolic

Description:
Cardiolipin (CL) is an important component of the inner mitochondrial membrane where it constitutes about 20% of the total lipid composition. It is essential for the optimal function of numerous enzymes that are involved in mitochondrial energy metabolism (Wikipedia). Cardiolipin biosynthesis occurs mainly in the mitochondria, but there also exists an alternative synthesis route for CDP-diacylglycerol that takes place in the endoplasmic reticulum. This second route may supplement this pathway. All membrane-localized enzymes are coloured dark green in the image. First, dihydroxyacetone phosphate (or glycerone phosphate) from glycolysis is used by the cytosolic enzyme glycerol-3-phosphate dehydrogenase [NAD(+)] to synthesize sn-glycerol 3-phosphate. Second, the mitochondrial outer membrane enzyme glycerol-3-phosphate acyltransferase esterifies an acyl-group to the sn-1 position of sn-glycerol 3-phosphate to form 1-acyl-sn-glycerol 3-phosphate (lysophosphatidic acid or LPA). Third, the enzyme 1-acyl-sn-glycerol-3-phosphate acyltransferase converts LPA into phosphatidic acid (PA or 1,2-diacyl-sn-glycerol 3-phosphate) by esterifying an acyl-group to the sn-2 position of the glycerol backbone. PA is then transferred to the inner mitochondrial membrane to continue cardiolipin synthesis. Fourth, magnesium-dependent phosphatidate cytidylyltransferase catalyzes the conversion of PA into CDP-diacylglycerol. Fifth, CDP-diacylglycerol--glycerol-3-phosphate 3-phosphatidyltransferase synthesizes phosphatidylglycerophosphate (PGP). Sixth, phosphatidylglycerophosphatase and protein-tyrosine phosphatase dephosphorylates PGP to form phosphatidylglycerol (PG). Last, cardiolipin synthase catalyzes the synthesis of cardiolipin by transferring a phosphatidyl group from a second CDP-diacylglycerol to PG. It requires a divalent metal cation cofactor.

Reactions among these elements:
1. Dihydroxyacetone phosphate + NADH => Glycerol 3-phosphate + NAD; catalysed by Glycerol-3-phosphate dehydrogenase [NAD(+)], cytoplasmic (GPD1)

Proteins:
Glycerol-3-phosphate dehydrogenase [NAD(+)], cytoplasmic (GPD1, P21695); 1-Acyl-sn-glycerol-3-phosphate acyltransferase epsilon (AGPAT5, Q9NUQ2); Phosphatidate cytidylyltransferase 2 (CDS2, O95674); CDP-diacylglycerol--glycerol-3-phosphate 3-phosphatidyltransferase, mitochondrial (PGS1, Q32NB8); Phosphatidylglycerophosphatase and protein-tyrosine phosphatase 1 (PTPMT1, Q8WUK0); Cardiolipin synthase (CRLS1, Q9UJA2); Glycerol-3-phosphate acyltransferase

Genes in the diagram:
GPAM

Metabolites:
CDP-DG(18:0/14:0); Coenzyme A; Cytidine monophosphate; Cytidine triphosphate; Dihydroxyacetone phosphate; Eicosapentaenoyl-CoA; Eicosatrienoyl-CoA; Glycerol 3-phosphate; Hydrogen Ion; NAD; NADH; PG(16:0/16:0); Phosphate; Pyrophosphate; Water

References:
PMID 16678169, PMID 21173190, PMID 22409430, PMID 18238778, PMID 16460752, PMID 24549054, PMID 7772607, PMID 14702039, PMID 17974005